Cardiolipin Biosynthesis CL(20:4(5Z,8Z,11Z,14Z)/16:0/18:2(9Z,12Z)/20:5(5Z,8Z,11Z,14Z,17Z)) (SMP0233536)

Organism: Homo sapiens
Category: Metabolite Pathway / Metabolic

Summary
Cardiolipin (CL) is an important component of the inner mitochondrial membrane where it constitutes about 20% of the total lipid composition. It is essential for the optimal function of numerous enzymes that are involved in mitochondrial energy metabolism (Wikipedia). Cardiolipin biosynthesis occurs mainly in the mitochondria, but there also exists an alternative synthesis route for CDP-diacylglycerol that takes place in the endoplasmic reticulum. This second route may supplement this pathway. All membrane-localized enzymes are coloured dark green in the image. First, dihydroxyacetone phosphate (or glycerone phosphate) from glycolysis is used by the cytosolic enzyme glycerol-3-phosphate dehydrogenase [NAD(+)] to synthesize sn-glycerol 3-phosphate. Second, the mitochondrial outer membrane enzyme glycerol-3-phosphate acyltransferase esterifies an acyl-group to the sn-1 position of sn-glycerol 3-phosphate to form 1-acyl-sn-glycerol 3-phosphate (lysophosphatidic acid or LPA). Third, the enzyme 1-acyl-sn-glycerol-3-phosphate acyltransferase converts LPA into phosphatidic acid (PA or 1,2-diacyl-sn-glycerol 3-phosphate) by esterifying an acyl-group to the sn-2 position of the glycerol backbone. PA is then transferred to the inner mitochondrial membrane to continue cardiolipin synthesis. Fourth, magnesium-dependent phosphatidate cytidylyltransferase catalyzes the conversion of PA into CDP-diacylglycerol. Fifth, CDP-diacylglycerol--glycerol-3-phosphate 3-phosphatidyltransferase synthesizes phosphatidylglycerophosphate (PGP). Sixth, phosphatidylglycerophosphatase and protein-tyrosine phosphatase dephosphorylates PGP to form phosphatidylglycerol (PG). Last, cardiolipin synthase catalyzes the synthesis of cardiolipin by transferring a phosphatidyl group from a second CDP-diacylglycerol to PG. It requires a divalent metal cation cofactor.

Reactions among these elements
1. Cytidine triphosphate + PA(20:4(5Z,8Z,11Z,14Z)/16:0) => Pyrophosphate + CDP-DG(20:4(5Z,8Z,11Z,14Z)/16:0); catalyst: Phosphatidate cytidylyltransferase 2 (CDS2)
2. Dihydroxyacetone phosphate + NADH => Glycerol 3-phosphate + NAD; catalyst: Glycerol-3-phosphate dehydrogenase [NAD(+)], cytoplasmic (GPD1)
3. CDP-DG(20:4(5Z,8Z,11Z,14Z)/16:0) + Glycerol 3-phosphate => PGP(20:4(5Z,8Z,11Z,14Z)/16:0) + Cytidine monophosphate; catalyst: CDP-diacylglycerol--glycerol-3-phosphate 3-phosphatidyltransferase, mitochondrial (PGS1)
4. Arachidonyl-CoA + Glycerol 3-phosphate => Coenzyme A + LysoPA(20:4(5Z,8Z,11Z,14Z)/0:0); catalyst: Glycerol-3-phosphate acyltransferase (GPAM)

Proteins
Glycerol-3-phosphate dehydrogenase [NAD(+)], cytoplasmic (GPD1, P21695); 1-Acyl-sn-glycerol-3-phosphate acyltransferase epsilon (AGPAT5, Q9NUQ2); Phosphatidate cytidylyltransferase 2 (CDS2, O95674); CDP-diacylglycerol--glycerol-3-phosphate 3-phosphatidyltransferase, mitochondrial (PGS1, Q32NB8); Phosphatidylglycerophosphatase and protein-tyrosine phosphatase 1 (PTPMT1, Q8WUK0); Cardiolipin synthase (CRLS1, Q9UJA2); Glycerol-3-phosphate acyltransferase

Genes in the diagram
GPAM

Metabolites
Arachidonyl-CoA; CDP-DG(18:2(9Z,12Z)/20:5(5Z,8Z,11Z,14Z,17Z)); CDP-DG(20:4(5Z,8Z,11Z,14Z)/16:0); Coenzyme A; Cytidine monophosphate; Cytidine triphosphate; Dihydroxyacetone phosphate; Glycerol 3-phosphate; Hydrogen Ion; LysoPA(20:4(5Z,8Z,11Z,14Z)/0:0); NAD; NADH; PA(20:4(5Z,8Z,11Z,14Z)/16:0); PG(16:0/16:0); PGP(20:4(5Z,8Z,11Z,14Z)/16:0); Phosphate; Pyrophosphate; Water

References
PMID 16678169, PMID 21173190, PMID 22409430, PMID 16460752, PMID 24549054, PMID 7772607, PMID 14702039, PMID 17974005